One subsystem of The Consensus Genome-Scale Metabolic Model of Yeast (hongzhonglu/digital_cell_course), a genome-scale metabolic model of Saccharomyces cerevisiae S288C: 27 reactions and 22 genes.

1. aspartate kinase, EC 2.7.2.4
   ATP + L-aspartate → 4-phospho-L-aspartate + ADP  (cytoplasm)
   Genes: HOM3
   Evidence: PMID 9315655
   KEGG R00480; MetaNetX MNXR96085

2. aspartate-semialdehyde dehydrogenase, EC 1.2.1.11
   4-phospho-L-aspartate + H+ + NADPH → L-aspartate 4-semialdehyde + NADP(+) + phosphate  (cytoplasm)
   Genes: HOM2
   Evidence: PMID 2570346
   KEGG R02291; MetaNetX MNXR96039

3. homoserine dehydrogenase (NADH), EC 1.1.1.3
   H+ + L-aspartate 4-semialdehyde + NADH → L-homoserine + NAD  (cytoplasm)
   Genes: HOM6
   Evidence: PMID 8500624, 11341914
   KEGG R01775; MetaNetX MNXR100734

4. homoserine kinase, EC 2.7.1.39
   ATP + L-homoserine → ADP + H+ + O-phospho-L-homoserine  (cytoplasm)
   Genes: THR1
   Evidence: PMID 8973190
   KEGG R01771; MetaNetX MNXR100737

5. threonine synthase, EC 4.2.3.1
   H2O + O-phospho-L-homoserine → L-threonine + phosphate  (cytoplasm)
   Genes: THR4
   Evidence: PMID 8082795
   KEGG R01466; MetaNetX MNXR104846

6. L-threonine deaminase, EC 4.3.1.17, 4.3.1.19
   L-threonine → 2-oxobutanoate + ammonium  (cytoplasm)
   Genes: CHA1
   Evidence: PMID 1628804
   KEGG R00996; MetaNetX MNXR104714

7. threonine aldolase, EC 4.1.2.48
   L-threonine → acetaldehyde + L-glycine  (cytoplasm)
   Genes: GLY1
   Evidence: PMID 9151955
   KEGG R00751; MetaNetX MNXR104833

8. glycine hydroxymethyltransferase, EC 2.1.2.1
   L-serine + THF ⇌ 5,10-methylenetetrahydrofolate + H2O + L-glycine  (cytoplasm)
   Genes: SHM2
   Evidence: PMID 8852837
   KEGG R00945; MetaNetX MNXR100142
   Note: alternative MetaNetX ID MNXR124474 (PR #220)

9. homoserine dehydrogenase (NADP), EC 1.1.1.3
   H+ + L-aspartate 4-semialdehyde + NADPH → L-homoserine + NADP(+)  (cytoplasm)
   Genes: HOM6
   Evidence: PMID 8500624
   KEGG R01775; MetaNetX MNXR100734

10. L-allo-threonine dehydrogenase, EC 1.1.1.381
   L-allothreonine + NADP(+) ⇌ H+ + L-2-amino-3-oxobutanoate + NADPH  (cytoplasm)
   Genes: ORA1
   Evidence: PMID 12535615
   KEGG R10851; MetaNetX MNXR96121

11. glycine C-acetyltransferase
   CoA + L-2-amino-3-oxobutanoate → acetyl-CoA + L-glycine  (cytoplasm)
   Evidence: PMID 3086094
   KEGG R00371; MetaNetX MNXR100313

12. L-2-amino-3-oxobutanoate decarboxylation (spontaneous)
   H+ + L-2-amino-3-oxobutanoate → aminoacetone + CO2  (cytoplasm)
   KEGG R03758; MetaNetX MNXR95851

13. Aminoacetone:oxygen oxidoreductase(deaminating)(flavin-containing)
   aminoacetone + H2O + oxygen → ammonium + hydrogen peroxide + methylglyoxal  (cytoplasm)
   Evidence: PMID 3086094
   KEGG R02529; MetaNetX MNXR95149

14. L-serine dehydrogenase, EC 1.1.1.381
   L-serine + NADP(+) → H+ + L-alpha-formylglycine + NADPH  (cytoplasm)
   Genes: ORA1
   Evidence: PMID 12535615
   KEGG R06126; MetaNetX MNXR101242

15. glycine hydroxymethyltransferase, EC 2.1.2.1
   L-serine + THF ⇌ 5,10-methylenetetrahydrofolate + H2O + L-glycine  (mitochondrion)
   Genes: SHM1
   Evidence: PMID 22672422, 8852837
   KEGG R00945; MetaNetX MNXR100142
   Note: alternative MetaNetX ID MNXR124474 (PR #220)

16. glycine cleavage system, EC 1.4.4.2, 1.8.1.4, 2.1.2.10
   L-glycine + NAD + THF → 5,10-methylenetetrahydrofolate + ammonium + CO2 + NADH  (mitochondrion)
   Genes: GCV3 and GCV1 and LPD1 and GCV2

17. glycine-cleavage complex (lipoamide), EC 1.2.4.2, 1.4.4.2, 1.8.1.4, 2.1.2.10, 2.3.1.61
   dihydrolipoamide + NAD → H+ + lipoamide + NADH  (mitochondrion)
   Genes: (GCV3 and GCV1 and LPD1 and GCV2) or (KGD2 and LPD1 and KGD1)
   KEGG R01698; MetaNetX MNXR100066

18. L-allo-threonine aldolase, EC 4.1.2.48
   L-allothreonine → acetaldehyde + L-glycine  (cytoplasm)
   Genes: GLY1
   Evidence: PMID 9151955
   KEGG R06171; MetaNetX MNXR104834

19. phosphoglycerate dehydrogenase, EC 1.1.1.399, 1.1.1.95
   3-phosphonato-D-glycerate(3-) + NAD → 3-phospho-hydroxypyruvate + H+ + NADH  (cytoplasm)
   Genes: SER3 or SER33
   Evidence: PMID 12525494
   KEGG R01513; MetaNetX MNXR102527

20. phosphoserine transaminase, EC 2.6.1.52
   3-phospho-hydroxypyruvate + L-glutamate → 2-oxoglutarate + 3-phospho-serine  (cytoplasm)
   Genes: SER1
   Evidence: PMID 8017107
   KEGG R04173; MetaNetX MNXR103225

21. phosphoglycerate dehydrogenase, EC 1.1.1.95
   NAD + 2-hydroxyglutarate ⇌ 2-oxoglutarate + H+ + NADH  (cytoplasm)
   Genes: SER33 or SER3
   KEGG R08198; MetaNetX MNXR111769
   Note: metabolites observed in metabolomics data (PR #156)

22. phosphoserine phosphatase (L-serine), EC 3.1.3.3
   3-phospho-serine + H2O → L-serine + phosphate  (cytoplasm)
   Genes: SER2
   Evidence: PMID 1326413
   KEGG R00582; MetaNetX MNXR103260

23. cystathionine beta-synthase, EC 4.2.1.22
   L-homocysteine + L-serine → H2O + L-cystathionine  (cytoplasm)
   Genes: CYS4
   Evidence: PMID 10766767
   KEGG R01290; MetaNetX MNXR97019

24. L-serine deaminase, EC 4.3.1.17, 4.3.1.19
   L-serine → ammonium + pyruvate  (cytoplasm)
   Genes: CHA1
   Evidence: PMID 2194168
   KEGG R00220; MetaNetX MNXR104339

25. acid phosphatase / phosphotransferase, EC 3.1.3.-
   H2O + O-phospho-L-threonine → L-threonine + phosphate  (cytoplasm)
   MetaNetX MNXR103332
   Note: added after the Biolog update (PR #149); rhea:30579;O-phospho-L-threonine_P Source

26. D-O-Phosphoserine phosphohydrolase, EC 3.1.3.3
   H2O + O-phosphonatooxy-D-serine(2-) ⇌ phosphate + D-Serine  (cytoplasm)
   KEGG R02853; MetaNetX MNXR103265
   Note: added after the Biolog update (PR #149); rhea:24873;O-phosphonatooxy-D-serine(2-)_P Source

27. D-serine ammonia-lyase, EC 4.3.1.18
   D-Serine → ammonium + pyruvate  (cytoplasm)
   Genes: DSD1
   KEGG R00221; MetaNetX MNXR104338
   Note: added after new annotation (PR #142) | rxnDirection curated (PR #227)

Genes: HOM3, HOM2, CYS4, GCV3, GCV1, LPD1, GCV2, SHM2, SHM1, KGD2, KGD1, HOM6, THR1, GLY1, ORA1, CHA1, SER3, SER33, SER2, SER1, THR4, DSD1

Subsystem: Glycine, serine and threonine metabolism